ABC transporters - Buchnera aphidicola Ua (Uroleucon ambrosiae)
KEGG pathway buh02010
Organism: Buchnera aphidicola Ua (Uroleucon ambrosiae) (Prokaryotes > Bacteria > Enterobacteria > Buchnera)
Genes are placed on KEGG's reference pathway by orthology. The organism may not use every step.
Class: Environmental Information Processing > Membrane transport

## Interactions and regulation (reference wiring, genes placed by orthology)
* Lipoprotein is linked to the complex of lolD + lolC (relation type not given).
* Zinc cation is linked to the complex of znuC + znuB (relation type not given).

## Genes
* znuB (BUAMB_297): high-affinity zinc uptake system membrane protein ZnuB [K09816]
* znuC (BUAMB_298): high-affinity zinc uptake system ATP-binding protein ZnuC [K09817; EC 7.2.2.20]
* lolC (BUAMB_276): membrane component of lipoprotein export ABC transporter [K09808]
* lolD (BUAMB_277): ABC transporter ATP-binding protein of lipoprotein export ABC transporter [K09810; EC 7.6.2.-]
* mdlA (BUAMB_453): multidrug resistance-like ATP-binding protein Mdl [K18889]
* mdlB (BUAMB_454): multidrug resistance-like ATP-binding protein MdlB [K18890]
